A KEGG organism pathway
Organism: Wolbachia endosymbiont of Delia radicum (Prokaryotes > Bacteria > Alphaproteobacteria > Wolbachia)
The steps and any description are KEGG's general ones. This genome's genes are matched to them by orthology.

Reactions
* L-Aspartate => 4-Phospho-L-aspartate. ATP + L-Aspartate <=> ADP + 4-Phospho-L-aspartate (R00480, EC 2.7.2.4). Catalysed by aspartate kinase: L2227_05720.
* Pyruvate + L-Aspartate 4-semialdehyde => (2S,4S)-4-Hydroxy-2,3,4,5-tetrahydrodipicolinate. L-Aspartate 4-semialdehyde + Pyruvate <=> (2S,4S)-4-Hydroxy-2,3,4,5-tetrahydrodipicolinate + H2O (R10147, EC 4.3.3.7). Catalysed by 4-hydroxy-tetrahydrodipicolinate synthase: dapA (L2227_07445).
* (2S,4S)-4-Hydroxy-2,3,4,5-tetrahydrodipicolinate => 2,3,4,5-Tetrahydrodipicolinate. 2,3,4,5-Tetrahydrodipicolinate + NAD+ + H2O <=> (2S,4S)-4-Hydroxy-2,3,4,5-tetrahydrodipicolinate + NADH + H+ (R04198, EC 1.17.1.8). Catalysed by 4-hydroxy-tetrahydrodipicolinate reductase: dapB (L2227_01780).
* (2S,4S)-4-Hydroxy-2,3,4,5-tetrahydrodipicolinate => 2,3,4,5-Tetrahydrodipicolinate. 2,3,4,5-Tetrahydrodipicolinate + NADP+ + H2O <=> (2S,4S)-4-Hydroxy-2,3,4,5-tetrahydrodipicolinate + NADPH + H+ (R04199, EC 1.17.1.8). Catalysed by 4-hydroxy-tetrahydrodipicolinate reductase: dapB.

Other genes on the map
* L2227_06465: aspartate-semialdehyde dehydrogenase [K00133; EC 1.2.1.11]

This pathway is Monobactam biosynthesis - Wolbachia endosymbiont of Delia radicum.
KEGG pathway wej00261
Class: Metabolism > Biosynthesis of other secondary metabolites
